Fatty acid synthesis in Acinetobacter baumannii ABNIH6 (part 2 of 2)
Subsystem of AGORA2 Acinetobacter baumannii ABNIH6, a genome-scale metabolic model of Acinetobacter baumannii ABNIH6, version 2.01. It holds 131 reactions and 28 genes.

72. 10-methyl-3-oxo-dodecanoyl-ACPNADP+ oxidoreductase (3OAR10M12), EC 1.1.1.100
   10-methyl-3-oxo-dodecanoyl-ACP + H+ + NADPH ⇌ 10-methyl-3-hydroxy-dodecanoyl-ACP + NADP+  (cytosol)
   Genes: Acinetobacter_baumannii_ABNIH6__.RAST.CDS.795 or Acinetobacter_baumannii_ABNIH6__.RAST.CDS.2160 or Acinetobacter_baumannii_ABNIH6__.RAST.CDS.510 or Acinetobacter_baumannii_ABNIH6__.RAST.CDS.2174 or Acinetobacter_baumannii_ABNIH6__.RAST.CDS.2521 or Acinetobacter_baumannii_ABNIH6__.RAST.CDS.3789

73. 10-methyl-3-hydroxy-dodecanoyl-ACP hydro-lyase (3HAD10M12), EC 4.2.1.59
   10-methyl-3-hydroxy-dodecanoyl-ACP → 10-methyl-trans-dodec-2-enoyl-ACP + H2O  (cytosol)

74. 10-methyl-trans-dodec-2-enoyl-ACPNAD+ oxidoreductase (A-specific) (EAR10M12x), EC 1.3.1.9
   10-methyl-trans-dodec-2-enoyl-ACP + H+ + NADH → 10-methyl-dodecanoyl-ACP + NAD+  (cytosol)
   Genes: Acinetobacter_baumannii_ABNIH6__.RAST.CDS.224

75. 4-methyl-pentanoyl-ACPmalonyl-[acyl-carrier-protein] C-acyltransferase (decarboxylating) (3OAS4M5), EC 2.3.1.41
   4-methyl-pentanoyl-ACP + H+ + Malonyl-[acyl-carrier protein] → 6-methyl-3-oxo-heptanoyl-ACP + acyl carrier protein + CO2  (cytosol)
   Genes: Acinetobacter_baumannii_ABNIH6__.RAST.CDS.2388 and unknown gene

76. 6-methyl-3-oxo-heptanoyl-ACPNADP+ oxidoreductase (3OAR6M7), EC 1.1.1.100
   6-methyl-3-oxo-heptanoyl-ACP + H+ + NADPH ⇌ 6-methyl-3-hydroxy-heptanoyl-ACP + NADP+  (cytosol)
   Genes: Acinetobacter_baumannii_ABNIH6__.RAST.CDS.795 or Acinetobacter_baumannii_ABNIH6__.RAST.CDS.2160 or Acinetobacter_baumannii_ABNIH6__.RAST.CDS.2521 or Acinetobacter_baumannii_ABNIH6__.RAST.CDS.3789 or Acinetobacter_baumannii_ABNIH6__.RAST.CDS.510 or Acinetobacter_baumannii_ABNIH6__.RAST.CDS.2174

77. 3-oxoacyl-[acyl-carrier-protein] synthase (n-C6:0) (3OAS60), EC 2.3.1.41
   Butyryl-ACP (n-C4:0ACP) + H+ + Malonyl-[acyl-carrier protein] → 3-Oxohexanoyl-[acyl-carrier protein] + acyl carrier protein + CO2  (cytosol)
   Genes: (unknown gene and Acinetobacter_baumannii_ABNIH6__.RAST.CDS.2388) or Acinetobacter_baumannii_ABNIH6__.RAST.CDS.3567

78. 3-oxoacyl-[acyl-carrier-protein] reductase (n-C6:0) (3OAR60), EC 1.1.1.100
   3-Oxohexanoyl-[acyl-carrier protein] + H+ + NADPH ⇌ (R)-3-Hydroxyhexanoyl-[acyl-carrier protein] + NADP+  (cytosol)
   Genes: Acinetobacter_baumannii_ABNIH6__.RAST.CDS.2174 or Acinetobacter_baumannii_ABNIH6__.RAST.CDS.510 or Acinetobacter_baumannii_ABNIH6__.RAST.CDS.3789 or Acinetobacter_baumannii_ABNIH6__.RAST.CDS.2521 or Acinetobacter_baumannii_ABNIH6__.RAST.CDS.2160 or Acinetobacter_baumannii_ABNIH6__.RAST.CDS.795

79. 3-hydroxyacyl-[acyl-carrier-protein] dehydratase (n-C6:0) (3HAD60), EC 4.2.1.59
   (R)-3-Hydroxyhexanoyl-[acyl-carrier protein] → H2O + trans-Hex-2-enoyl-[acyl-carrier protein]  (cytosol)

80. enoyl-[acyl-carrier-protein] reductase (NADH) (n-C6:0) (EAR60x), EC 1.3.1.9
   H+ + NADH + trans-Hex-2-enoyl-[acyl-carrier protein] → Hexanoyl-ACP (n-C6:0ACP) + NAD+  (cytosol)
   Genes: Acinetobacter_baumannii_ABNIH6__.RAST.CDS.224

81. 3-oxoacyl-[acyl-carrier-protein] synthase (n-C8:0) (3OAS80), EC 2.3.1.41
   H+ + Hexanoyl-ACP (n-C6:0ACP) + Malonyl-[acyl-carrier protein] → 3-Oxooctanoyl-[acyl-carrier protein] + acyl carrier protein + CO2  (cytosol)
   Genes: (Acinetobacter_baumannii_ABNIH6__.RAST.CDS.2388 and unknown gene) or Acinetobacter_baumannii_ABNIH6__.RAST.CDS.3567

82. 3-oxoacyl-[acyl-carrier-protein] reductase (n-C8:0) (3OAR80), EC 1.1.1.100
   3-Oxooctanoyl-[acyl-carrier protein] + H+ + NADPH ⇌ (R)-3-Hydroxyoctanoyl-[acyl-carrier protein] + NADP+  (cytosol)
   Genes: Acinetobacter_baumannii_ABNIH6__.RAST.CDS.795 or Acinetobacter_baumannii_ABNIH6__.RAST.CDS.2160 or Acinetobacter_baumannii_ABNIH6__.RAST.CDS.2521 or Acinetobacter_baumannii_ABNIH6__.RAST.CDS.3789 or Acinetobacter_baumannii_ABNIH6__.RAST.CDS.2174 or Acinetobacter_baumannii_ABNIH6__.RAST.CDS.510

83. 3-hydroxyacyl-[acyl-carrier-protein] dehydratase (n-C8:0) (3HAD80), EC 4.2.1.59
   (R)-3-Hydroxyoctanoyl-[acyl-carrier protein] → H2O + trans-Oct-2-enoyl-[acyl-carrier protein]  (cytosol)

84. enoyl-[acyl-carrier-protein] reductase (NADH) (n-C8:0) (EAR80x), EC 1.3.1.9
   H+ + NADH + trans-Oct-2-enoyl-[acyl-carrier protein] → NAD+ + Octanoyl-ACP (n-C8:0ACP)  (cytosol)
   Genes: Acinetobacter_baumannii_ABNIH6__.RAST.CDS.224

85. 6-methyl-heptanoyl-ACPmalonyl-[acyl-carrier-protein] C-acyltransferase (decarboxylating) (3OAS6M7), EC 2.3.1.41
   6-methyl-heptanoyl-ACP + H+ + Malonyl-[acyl-carrier protein] → 8-methyl-3-oxo-nonanoyl-ACP + acyl carrier protein + CO2  (cytosol)
   Genes: unknown gene and Acinetobacter_baumannii_ABNIH6__.RAST.CDS.2388

86. 8-methyl-3-oxo-nonanoyl-ACPNADP+ oxidoreductase (3OAR8M9), EC 1.1.1.100
   8-methyl-3-oxo-nonanoyl-ACP + H+ + NADPH ⇌ 8-methyl-3-hydroxy-nonanoyl-ACP + NADP+  (cytosol)
   Genes: Acinetobacter_baumannii_ABNIH6__.RAST.CDS.795 or Acinetobacter_baumannii_ABNIH6__.RAST.CDS.2160 or Acinetobacter_baumannii_ABNIH6__.RAST.CDS.2521 or Acinetobacter_baumannii_ABNIH6__.RAST.CDS.3789 or Acinetobacter_baumannii_ABNIH6__.RAST.CDS.510 or Acinetobacter_baumannii_ABNIH6__.RAST.CDS.2174

87. 8-methyl-nonanoyl-ACPmalonyl-[acyl-carrier-protein] C-acyltransferase (decarboxylating) (3OAS8M9), EC 2.3.1.41
   8-methyl-nonanoyl-ACP + H+ + Malonyl-[acyl-carrier protein] → 10-methyl-3-oxo-undecanoyl-ACP + acyl carrier protein + CO2  (cytosol)
   Genes: unknown gene and Acinetobacter_baumannii_ABNIH6__.RAST.CDS.2388

88. 10-methyl-3-oxo-undecanoyl-ACPNADP+ oxidoreductase (3OAR10M11), EC 1.1.1.100
   10-methyl-3-oxo-undecanoyl-ACP + H+ + NADPH ⇌ 10-methyl-3-hydroxy-undecanoyl-ACP + NADP+  (cytosol)
   Genes: Acinetobacter_baumannii_ABNIH6__.RAST.CDS.795 or Acinetobacter_baumannii_ABNIH6__.RAST.CDS.2160 or Acinetobacter_baumannii_ABNIH6__.RAST.CDS.2521 or Acinetobacter_baumannii_ABNIH6__.RAST.CDS.3789 or Acinetobacter_baumannii_ABNIH6__.RAST.CDS.2174 or Acinetobacter_baumannii_ABNIH6__.RAST.CDS.510

89. beta-ketoacyl-ACP synthase (KAS14), EC 2.3.1.41
   Acetyl-ACP + H+ + Malonyl-[acyl-carrier protein] → acyl carrier protein + Acetoacetyl-ACP + CO2  (cytosol)
   Genes: (unknown gene and Acinetobacter_baumannii_ABNIH6__.RAST.CDS.2388) or Acinetobacter_baumannii_ABNIH6__.RAST.CDS.3567

90. 3-oxoacyl-[acyl-carrier-protein] reductase (n-C4:0) (3OAR40), EC 1.1.1.100
   Acetoacetyl-ACP + H+ + NADPH ⇌ (3R)-3-Hydroxyacyl-[acyl-carrier protein] + NADP+  (cytosol)
   Genes: Acinetobacter_baumannii_ABNIH6__.RAST.CDS.510 or Acinetobacter_baumannii_ABNIH6__.RAST.CDS.2174 or Acinetobacter_baumannii_ABNIH6__.RAST.CDS.3789 or Acinetobacter_baumannii_ABNIH6__.RAST.CDS.2521 or Acinetobacter_baumannii_ABNIH6__.RAST.CDS.2160 or Acinetobacter_baumannii_ABNIH6__.RAST.CDS.795

91. 3-hydroxyacyl-[acyl-carrier-protein] dehydratase (n-C4:0) (3HAD40), EC 4.2.1.59
   (3R)-3-Hydroxyacyl-[acyl-carrier protein] → But-2-enoyl-[acyl-carrier protein] + H2O  (cytosol)

92. enoyl-[acyl-carrier-protein] reductase (NADH) (n-C4:0) (EAR40x), EC 1.3.1.9
   But-2-enoyl-[acyl-carrier protein] + H+ + NADH → Butyryl-ACP (n-C4:0ACP) + NAD+  (cytosol)
   Genes: Acinetobacter_baumannii_ABNIH6__.RAST.CDS.224

93. 12-methyl-trans-tridec-2-enoyl-ACPNAD+ oxidoreductase (A-specific) (EAR12M13x), EC 1.3.1.9
   12-methyl-trans-tridec-2-enoyl-ACP + H+ + NADH → 12-methyl-tridecanoyl-ACP + NAD+  (cytosol)
   Genes: Acinetobacter_baumannii_ABNIH6__.RAST.CDS.224

94. 14-methyl-trans-pentadec-2-enoyl-ACPNAD+ oxidoreductase (A-specific) (EAR14M15x), EC 1.3.1.9
   14-methyl-trans-pentadec-2-enoyl-ACP + H+ + NADH → 14-methyl-pentadecanoyl-ACP + NAD+  (cytosol)
   Genes: Acinetobacter_baumannii_ABNIH6__.RAST.CDS.224

95. enoyl-[acyl-carrier-protein] reductase (NADH) (n-C16:0) (EAR160x), EC 1.3.1.9
   H+ + NADH + trans-Hexadec-2-enoyl-[acyl-carrier protein] → NAD+ + Palmitoyl-ACP (n-C16:0ACP)  (cytosol)
   Genes: Acinetobacter_baumannii_ABNIH6__.RAST.CDS.224

96. 4-methyl-trans-pent-2-enoyl-ACPNAD+ oxidoreductase (A-specific) (EAR4M5x), EC 1.3.1.9
   4-methyl-trans-pent-2-enoyl-ACP + H+ + NADH → 4-methyl-pentanoyl-ACP + NAD+  (cytosol)
   Genes: Acinetobacter_baumannii_ABNIH6__.RAST.CDS.224

97. 6-methyl-trans-hept-2-enoyl-ACPNAD+ oxidoreductase (A-specific) (EAR6M7x), EC 1.3.1.9
   6-methyl-trans-hept-2-enoyl-ACP + H+ + NADH → 6-methyl-heptanoyl-ACP + NAD+  (cytosol)
   Genes: Acinetobacter_baumannii_ABNIH6__.RAST.CDS.224

98. 8-methyl-trans-non-2-enoyl-ACPNAD+ oxidoreductase (A-specific) (EAR8M9x), EC 1.3.1.9
   8-methyl-trans-non-2-enoyl-ACP + H+ + NADH → 8-methyl-nonanoyl-ACP + NAD+  (cytosol)
   Genes: Acinetobacter_baumannii_ABNIH6__.RAST.CDS.224

99. 3-hydroxyacyl-CoA dehydratase (3-hydroxyisobutyryl-CoA) (ECOAH12), EC 4.2.1.17
   2-Methylprop-2-enoyl-CoA + H2O → (S)-3-Hydroxyisobutyryl-CoA  (cytosol)
   Genes: Acinetobacter_baumannii_ABNIH6__.RAST.CDS.1521 or Acinetobacter_baumannii_ABNIH6__.RAST.CDS.537 or Acinetobacter_baumannii_ABNIH6__.RAST.CDS.2987 or Acinetobacter_baumannii_ABNIH6__.RAST.CDS.2903 or Acinetobacter_baumannii_ABNIH6__.RAST.CDS.394 or Acinetobacter_baumannii_ABNIH6__.RAST.CDS.20

100. 2-Methylprop-2-enoyl-CoA (2-Methylbut-2-enoyl-CoA) (ECOAH9), EC 4.2.1.17
   2-methylcrotonoyl-CoA(4-) + H2O ⇌ (2S,3S)-3-hydroxy-2-methylbutanoyl-CoA(4-)  (cytosol)
   Genes: (Acinetobacter_baumannii_ABNIH6__.RAST.CDS.20 or Acinetobacter_baumannii_ABNIH6__.RAST.CDS.394 or Acinetobacter_baumannii_ABNIH6__.RAST.CDS.2903 or Acinetobacter_baumannii_ABNIH6__.RAST.CDS.2987 or Acinetobacter_baumannii_ABNIH6__.RAST.CDS.537 or Acinetobacter_baumannii_ABNIH6__.RAST.CDS.1521) or Acinetobacter_baumannii_ABNIH6__.RAST.CDS.1725

101. 3-hydroxyacyl-CoA dehydrogenase (2-Methylacetoacetyl-CoA) (HACD9), EC 1.1.1.35
   (2S,3S)-3-hydroxy-2-methylbutanoyl-CoA(4-) + NAD+ ⇌ 2-methylacetoacetyl-CoA(4-) + H+ + NADH  (cytosol)
   Genes: Acinetobacter_baumannii_ABNIH6__.RAST.CDS.1725 and (Acinetobacter_baumannii_ABNIH6__.RAST.CDS.2057 or Acinetobacter_baumannii_ABNIH6__.RAST.CDS.1725 or Acinetobacter_baumannii_ABNIH6__.RAST.CDS.2513 or Acinetobacter_baumannii_ABNIH6__.RAST.CDS.388 or Acinetobacter_baumannii_ABNIH6__.RAST.CDS.20)

102. Fatty-Acid- Coenzyme A Ligase (Tetradecanoate) (FACOAL140i), EC 6.2.1.3
   ATP + CoA + tetradecanoate (n-C14:0) → AMP + Diphosphate + Tetradecanoyl-CoA (n-C14:0CoA)  (cytosol)
   Genes: Acinetobacter_baumannii_ABNIH6__.RAST.CDS.3636 or Acinetobacter_baumannii_ABNIH6__.RAST.CDS.109 or Acinetobacter_baumannii_ABNIH6__.RAST.CDS.1841

103. C160 Fatty Acid Activation (FACOAL160i), EC 6.2.1.3
   ATP + CoA + Hexadecanoate (n-C16:0) → AMP + Palmitoyl-CoA (n-C16:0CoA) + Diphosphate  (cytosol)
   Genes: Acinetobacter_baumannii_ABNIH6__.RAST.CDS.1841 or Acinetobacter_baumannii_ABNIH6__.RAST.CDS.109 or Acinetobacter_baumannii_ABNIH6__.RAST.CDS.3636

104. Fatty-Acid- Coenzyme A Ligase (Hexadecenoate) (FACOAL161)
   ATP + CoA + Hexadecenoate (n-C16:1) ⇌ AMP + Hexadecenoyl-CoA (n-C16:1CoA) + Diphosphate  (cytosol)
   Genes: Acinetobacter_baumannii_ABNIH6__.RAST.CDS.3636 or Acinetobacter_baumannii_ABNIH6__.RAST.CDS.1841 or Acinetobacter_baumannii_ABNIH6__.RAST.CDS.109

105. C180 Fatty Acid Activation (FACOAL180i), EC 6.2.1.3
   ATP + CoA + octadecanoate (n-C18:0) → AMP + Diphosphate + Stearoyl-CoA (n-C18:0CoA)  (cytosol)
   Genes: Acinetobacter_baumannii_ABNIH6__.RAST.CDS.3636 or Acinetobacter_baumannii_ABNIH6__.RAST.CDS.109 or Acinetobacter_baumannii_ABNIH6__.RAST.CDS.1841

106. C181 Fatty Acid Activation (FACOAL181i), EC 6.2.1.3
   ATP + CoA + octadecenoate (n-C18:1) → AMP + Octadecenoyl-CoA (n-C18:1CoA) + Diphosphate  (cytosol)
   Genes: Acinetobacter_baumannii_ABNIH6__.RAST.CDS.3636 or Acinetobacter_baumannii_ABNIH6__.RAST.CDS.109 or Acinetobacter_baumannii_ABNIH6__.RAST.CDS.1841

107. fatty-acid--CoA ligase (ANTEISO15) (FACOALAI15), EC 6.2.1.3
   ATP + CoA + Fatty acid (Anteiso-C15:0) ⇌ fa4coa,Anteiso-C15:0 CoA Anteisopentadecanoyl-CoA + AMP + Diphosphate  (cytosol)
   Genes: Acinetobacter_baumannii_ABNIH6__.RAST.CDS.109 or Acinetobacter_baumannii_ABNIH6__.RAST.CDS.1841 or Acinetobacter_baumannii_ABNIH6__.RAST.CDS.3636

108. fatty-acid--CoA ligase (ANTEISO17) (FACOALAI17), EC 6.2.1.3
   ATP + CoA + Fatty acid (Anteiso-C17:0) ⇌ fa12coa,Anteiso-C17:0 CoA Anteisoheptadecanoyl-CoA + AMP + Diphosphate  (cytosol)
   Genes: Acinetobacter_baumannii_ABNIH6__.RAST.CDS.1841 or Acinetobacter_baumannii_ABNIH6__.RAST.CDS.109 or Acinetobacter_baumannii_ABNIH6__.RAST.CDS.3636

109. fatty-acid--CoA ligase (ISO14) (FACOALI14), EC 6.2.1.3
   ATP + CoA + Fatty acid (Iso-C14:0) ⇌ AMP + fa1coa,Iso-C14:0 CoA Isotetradecanoyl-CoA + Diphosphate  (cytosol)
   Genes: Acinetobacter_baumannii_ABNIH6__.RAST.CDS.109 or Acinetobacter_baumannii_ABNIH6__.RAST.CDS.1841 or Acinetobacter_baumannii_ABNIH6__.RAST.CDS.3636

110. fatty-acid--CoA ligase (ISO15) (FACOALI15), EC 6.2.1.3
   ATP + CoA + Fatty acid (Iso-C15:0) ⇌ AMP + fa3coa,Iso-C15:0 CoA Isopentadecanoyl-CoA + Diphosphate  (cytosol)
   Genes: Acinetobacter_baumannii_ABNIH6__.RAST.CDS.3636 or Acinetobacter_baumannii_ABNIH6__.RAST.CDS.109 or Acinetobacter_baumannii_ABNIH6__.RAST.CDS.1841

111. fatty-acid--CoA ligase (ISO16) (FACOALI16), EC 6.2.1.3
   ATP + CoA + Fatty acid (iso-C16:0) ⇌ AMP + fa6coa,Iso-C16:0 CoA Isohexadecanoyl-CoA + Diphosphate  (cytosol)
   Genes: Acinetobacter_baumannii_ABNIH6__.RAST.CDS.109 or Acinetobacter_baumannii_ABNIH6__.RAST.CDS.1841 or Acinetobacter_baumannii_ABNIH6__.RAST.CDS.3636

112. fatty-acid--CoA ligase (ISO17) (FACOALI17), EC 6.2.1.3
   ATP + CoA + Fatty acid (Iso-C17:0) ⇌ AMP + fa11coa, Iso-C17:0 CoA Isoheptadecanoyl-CoA + Diphosphate  (cytosol)
   Genes: Acinetobacter_baumannii_ABNIH6__.RAST.CDS.3636 or Acinetobacter_baumannii_ABNIH6__.RAST.CDS.1841 or Acinetobacter_baumannii_ABNIH6__.RAST.CDS.109

113. 3-hydroxyacyl-CoA dehydrogenase (acetoacetyl-CoA) (HACD1), EC 1.1.1.35
   Acetoacetyl-CoA + H+ + NADH ⇌ (S)-3-hydroxybutanoyl-CoA(4-) + NAD+  (cytosol)
   Genes: Acinetobacter_baumannii_ABNIH6__.RAST.CDS.1725 and (Acinetobacter_baumannii_ABNIH6__.RAST.CDS.2057 or Acinetobacter_baumannii_ABNIH6__.RAST.CDS.2513 or Acinetobacter_baumannii_ABNIH6__.RAST.CDS.388 or Acinetobacter_baumannii_ABNIH6__.RAST.CDS.1725 or Acinetobacter_baumannii_ABNIH6__.RAST.CDS.20)

114. 3-hydroxyacyl-CoA dehydratase (3-hydroxybutanoyl-CoA) (ECOAH1), EC 4.2.1.17
   (S)-3-hydroxybutanoyl-CoA(4-) ⇌ crotonoyl-CoA(4-) + H2O  (cytosol)
   Genes: Acinetobacter_baumannii_ABNIH6__.RAST.CDS.2987 or Acinetobacter_baumannii_ABNIH6__.RAST.CDS.2903 or Acinetobacter_baumannii_ABNIH6__.RAST.CDS.394 or Acinetobacter_baumannii_ABNIH6__.RAST.CDS.20 or Acinetobacter_baumannii_ABNIH6__.RAST.CDS.1521 or Acinetobacter_baumannii_ABNIH6__.RAST.CDS.537

115. 3-hydroxyacyl-CoA dehydrogenase (3-oxohexanoyl-CoA) (HACD2), EC 1.1.1.35
   3-Oxohexanoyl-CoA + H+ + NADH ⇌ (S)-3-Hydroxyhexanoyl-CoA + NAD+  (cytosol)
   Genes: Acinetobacter_baumannii_ABNIH6__.RAST.CDS.1725 and (Acinetobacter_baumannii_ABNIH6__.RAST.CDS.2057 or Acinetobacter_baumannii_ABNIH6__.RAST.CDS.2513 or Acinetobacter_baumannii_ABNIH6__.RAST.CDS.388 or Acinetobacter_baumannii_ABNIH6__.RAST.CDS.1725 or Acinetobacter_baumannii_ABNIH6__.RAST.CDS.20)

116. 3-hydroxyacyl-CoA dehydrogenase (3-oxooctanoyl-CoA) (HACD3), EC 1.1.1.35
   3-Oxooctanoyl-CoA + H+ + NADH ⇌ (S)-3-Hydroxyoctanoyl-CoA + NAD+  (cytosol)
   Genes: Acinetobacter_baumannii_ABNIH6__.RAST.CDS.1725 and (Acinetobacter_baumannii_ABNIH6__.RAST.CDS.388 or Acinetobacter_baumannii_ABNIH6__.RAST.CDS.2513 or Acinetobacter_baumannii_ABNIH6__.RAST.CDS.1725 or Acinetobacter_baumannii_ABNIH6__.RAST.CDS.2057 or Acinetobacter_baumannii_ABNIH6__.RAST.CDS.20)

117. 3-hydroxyacyl-CoA dehydratase (3-hydroxyoctanoyl-CoA) (ECOAH3), EC 4.2.1.17
   (S)-3-Hydroxyoctanoyl-CoA ⇌ H2O + trans-Oct-2-enoyl-CoA  (cytosol)
   Genes: Acinetobacter_baumannii_ABNIH6__.RAST.CDS.2903 or Acinetobacter_baumannii_ABNIH6__.RAST.CDS.2987 or Acinetobacter_baumannii_ABNIH6__.RAST.CDS.20 or Acinetobacter_baumannii_ABNIH6__.RAST.CDS.394 or Acinetobacter_baumannii_ABNIH6__.RAST.CDS.1521 or Acinetobacter_baumannii_ABNIH6__.RAST.CDS.537

118. acyl-CoA dehydrogenase (octanoyl-CoA), reversed (ACOAD3rev), EC 1.3.8.7, 1.3.8.8
   H+ + NADH + trans-Oct-2-enoyl-CoA → NAD+ + Octanoyl-CoA (n-C8:0CoA)  (cytosol)
   Genes: Acinetobacter_baumannii_ABNIH6__.RAST.CDS.3026 or Acinetobacter_baumannii_ABNIH6__.RAST.CDS.1436 or Acinetobacter_baumannii_ABNIH6__.RAST.CDS.3661 or Acinetobacter_baumannii_ABNIH6__.RAST.CDS.3737 or Acinetobacter_baumannii_ABNIH6__.RAST.CDS.1778 or Acinetobacter_baumannii_ABNIH6__.RAST.CDS.2077

119. 3-hydroxyacyl-CoA dehydrogenase (3-oxodecanoyl-CoA) (HACD4), EC 1.1.1.35
   3-Oxodecanoyl-CoA + H+ + NADH ⇌ (S)-3-Hydroxydecanoyl-CoA + NAD+  (cytosol)
   Genes: Acinetobacter_baumannii_ABNIH6__.RAST.CDS.1725 and (Acinetobacter_baumannii_ABNIH6__.RAST.CDS.2057 or Acinetobacter_baumannii_ABNIH6__.RAST.CDS.1725 or Acinetobacter_baumannii_ABNIH6__.RAST.CDS.2513 or Acinetobacter_baumannii_ABNIH6__.RAST.CDS.388 or Acinetobacter_baumannii_ABNIH6__.RAST.CDS.20)

120. 3-hydroxyacyl-CoA dehydratase (3-hydroxydecanoyl-CoA) (ECOAH4), EC 4.2.1.17
   (S)-3-Hydroxydecanoyl-CoA ⇌ trans-Dec-2-enoyl-CoA + H2O  (cytosol)
   Genes: Acinetobacter_baumannii_ABNIH6__.RAST.CDS.20 or Acinetobacter_baumannii_ABNIH6__.RAST.CDS.394 or Acinetobacter_baumannii_ABNIH6__.RAST.CDS.2903 or Acinetobacter_baumannii_ABNIH6__.RAST.CDS.2987 or Acinetobacter_baumannii_ABNIH6__.RAST.CDS.537 or Acinetobacter_baumannii_ABNIH6__.RAST.CDS.1521

121. acyl-CoA dehydrogenase (decanoyl-CoA), reversed (ACOAD4rev), EC 1.3.8.7, 1.3.8.8
   trans-Dec-2-enoyl-CoA + H+ + NADH → Decanoyl-CoA (n-C10:0CoA) + NAD+  (cytosol)
   Genes: Acinetobacter_baumannii_ABNIH6__.RAST.CDS.3737 or Acinetobacter_baumannii_ABNIH6__.RAST.CDS.1778 or Acinetobacter_baumannii_ABNIH6__.RAST.CDS.2077 or Acinetobacter_baumannii_ABNIH6__.RAST.CDS.3661 or Acinetobacter_baumannii_ABNIH6__.RAST.CDS.1436 or Acinetobacter_baumannii_ABNIH6__.RAST.CDS.3026

122. 3-hydroxyacyl-CoA dehydrogenase (3-oxododecanoyl-CoA) (HACD5), EC 1.1.1.35
   3-Oxododecanoyl-CoA + H+ + NADH ⇌ (S)-3-Hydroxydodecanoyl-CoA + NAD+  (cytosol)
   Genes: Acinetobacter_baumannii_ABNIH6__.RAST.CDS.1725 and (Acinetobacter_baumannii_ABNIH6__.RAST.CDS.2057 or Acinetobacter_baumannii_ABNIH6__.RAST.CDS.1725 or Acinetobacter_baumannii_ABNIH6__.RAST.CDS.388 or Acinetobacter_baumannii_ABNIH6__.RAST.CDS.2513 or Acinetobacter_baumannii_ABNIH6__.RAST.CDS.20)

123. 3-hydroxyacyl-CoA dehydratase (3-hydroxydodecanoyl-CoA) (ECOAH5), EC 4.2.1.17
   (S)-3-Hydroxydodecanoyl-CoA ⇌ trans-Dodec-2-enoyl-CoA + H2O  (cytosol)
   Genes: Acinetobacter_baumannii_ABNIH6__.RAST.CDS.2987 or Acinetobacter_baumannii_ABNIH6__.RAST.CDS.2903 or Acinetobacter_baumannii_ABNIH6__.RAST.CDS.394 or Acinetobacter_baumannii_ABNIH6__.RAST.CDS.20 or Acinetobacter_baumannii_ABNIH6__.RAST.CDS.1521 or Acinetobacter_baumannii_ABNIH6__.RAST.CDS.537

124. acyl-CoA dehydrogenase (dodecanoyl-CoA), reversed (ACOAD5rev), EC 1.3.8.7, 1.3.8.8
   trans-Dodec-2-enoyl-CoA + H+ + NADH → Dodecanoyl-CoA (n-C12:0CoA) + NAD+  (cytosol)
   Genes: Acinetobacter_baumannii_ABNIH6__.RAST.CDS.1436 or Acinetobacter_baumannii_ABNIH6__.RAST.CDS.3026 or Acinetobacter_baumannii_ABNIH6__.RAST.CDS.3661 or Acinetobacter_baumannii_ABNIH6__.RAST.CDS.2077 or Acinetobacter_baumannii_ABNIH6__.RAST.CDS.3737 or Acinetobacter_baumannii_ABNIH6__.RAST.CDS.1778

125. 3-hydroxyacyl-CoA dehydrogenase (3-oxotetradecanoyl-CoA) (HACD6), EC 1.1.1.35
   3-Oxotetradecanoyl-CoA + H+ + NADH ⇌ (S)-3-Hydroxytetradecanoyl-CoA + NAD+  (cytosol)
   Genes: Acinetobacter_baumannii_ABNIH6__.RAST.CDS.1725 and (Acinetobacter_baumannii_ABNIH6__.RAST.CDS.20 or Acinetobacter_baumannii_ABNIH6__.RAST.CDS.2057 or Acinetobacter_baumannii_ABNIH6__.RAST.CDS.1725 or Acinetobacter_baumannii_ABNIH6__.RAST.CDS.388 or Acinetobacter_baumannii_ABNIH6__.RAST.CDS.2513)

126. 3-hydroxyacyl-CoA dehydratase (3-hydroxytetradecanoyl-CoA) (ECOAH6), EC 4.2.1.17
   (S)-3-Hydroxytetradecanoyl-CoA ⇌ H2O + trans-Tetradec-2-enoyl-CoA  (cytosol)
   Genes: Acinetobacter_baumannii_ABNIH6__.RAST.CDS.1521 or Acinetobacter_baumannii_ABNIH6__.RAST.CDS.537 or Acinetobacter_baumannii_ABNIH6__.RAST.CDS.2987 or Acinetobacter_baumannii_ABNIH6__.RAST.CDS.2903 or Acinetobacter_baumannii_ABNIH6__.RAST.CDS.394 or Acinetobacter_baumannii_ABNIH6__.RAST.CDS.20

127. acyl-CoA dehydrogenase (tetradecanoyl-CoA), reversed (ACOAD6rev), EC 1.3.8.7, 1.3.8.8
   H+ + NADH + trans-Tetradec-2-enoyl-CoA → NAD+ + Tetradecanoyl-CoA (n-C14:0CoA)  (cytosol)
   Genes: Acinetobacter_baumannii_ABNIH6__.RAST.CDS.3737 or Acinetobacter_baumannii_ABNIH6__.RAST.CDS.1778 or Acinetobacter_baumannii_ABNIH6__.RAST.CDS.2077 or Acinetobacter_baumannii_ABNIH6__.RAST.CDS.3661 or Acinetobacter_baumannii_ABNIH6__.RAST.CDS.3026 or Acinetobacter_baumannii_ABNIH6__.RAST.CDS.1436

128. 3-hydroxyacyl-CoA dehydrogenase (3-oxohexadecanoyl-CoA) (HACD7), EC 1.1.1.35
   3-oxopalmitoyl-CoA(4-) + H+ + NADH ⇌ (S)-3-Hydroxyhexadecanoyl-CoA + NAD+  (cytosol)
   Genes: Acinetobacter_baumannii_ABNIH6__.RAST.CDS.1725 and (Acinetobacter_baumannii_ABNIH6__.RAST.CDS.2057 or Acinetobacter_baumannii_ABNIH6__.RAST.CDS.388 or Acinetobacter_baumannii_ABNIH6__.RAST.CDS.2513 or Acinetobacter_baumannii_ABNIH6__.RAST.CDS.1725 or Acinetobacter_baumannii_ABNIH6__.RAST.CDS.20)

129. 3-hydroxyacyl-CoA dehydratase (3-hydroxyhexadecanoyl-CoA) (ECOAH7), EC 4.2.1.17
   (S)-3-Hydroxyhexadecanoyl-CoA ⇌ H2O + trans-Hexadec-2-enoyl-CoA  (cytosol)
   Genes: Acinetobacter_baumannii_ABNIH6__.RAST.CDS.1521 or Acinetobacter_baumannii_ABNIH6__.RAST.CDS.537 or Acinetobacter_baumannii_ABNIH6__.RAST.CDS.2987 or Acinetobacter_baumannii_ABNIH6__.RAST.CDS.2903 or Acinetobacter_baumannii_ABNIH6__.RAST.CDS.394 or Acinetobacter_baumannii_ABNIH6__.RAST.CDS.20

130. acyl-CoA dehydrogenase (hexadecanoyl-CoA), irreversible (ACOAD7i), EC 1.3.8.7, 1.3.8.8
   H+ + trans-Hexadec-2-enoyl-CoA + NADH → NAD+ + Palmitoyl-CoA (n-C16:0CoA)  (cytosol)
   Genes: Acinetobacter_baumannii_ABNIH6__.RAST.CDS.3026 or Acinetobacter_baumannii_ABNIH6__.RAST.CDS.1436 or Acinetobacter_baumannii_ABNIH6__.RAST.CDS.3661 or Acinetobacter_baumannii_ABNIH6__.RAST.CDS.1778 or Acinetobacter_baumannii_ABNIH6__.RAST.CDS.3737 or Acinetobacter_baumannii_ABNIH6__.RAST.CDS.2077

131. 3-hydroxyadipyl-CoA dehydrogenase (NADH) (HADPCOADH3), EC 1.1.1.35
   (3S)-3-Hydroxyadipyl-CoA + NAD+ → H+ + NADH + 3-Oxoadipyl-CoA  (cytosol)
   Genes: Acinetobacter_baumannii_ABNIH6__.RAST.CDS.1725 and (Acinetobacter_baumannii_ABNIH6__.RAST.CDS.2057 or Acinetobacter_baumannii_ABNIH6__.RAST.CDS.1725 or Acinetobacter_baumannii_ABNIH6__.RAST.CDS.388 or Acinetobacter_baumannii_ABNIH6__.RAST.CDS.2513 or Acinetobacter_baumannii_ABNIH6__.RAST.CDS.20)